Pathway: Vancomycin resistance - Chlamydia muridarum Nigg3 clone G0.1.1
KEGG pathway cmm01502
Organism: Chlamydia muridarum Nigg3 clone G0.1.1 (Prokaryotes > Bacteria > Chlamydiota > Chlamydia)
Genes are placed on KEGG's reference pathway by orthology. The organism may not use every step.
Only part of this genome's gene assignments is listed here.
Class: Human Diseases > Drug resistance: antimicrobial

[Genes]
* NC80_00715: phospho-N-acetylmuramoyl-pentapeptide-transferase [K01000; EC 2.7.8.13]
* NC80_00740: UDP-N-acetylmuramate--alanine ligase [K01921; EC 6.3.2.4]
* NC80_00710: muramoyl-DAP ligase [K01929; EC 6.3.2.10]
* NC80_00735: UDP-diphospho-muramoylpentapeptide beta-N-acetylglucosaminyltransferase [K02563; EC 2.4.1.227]
